One subsystem of AGORA2 Staphylococcus aureus subsp aureus 21202, a genome-scale metabolic model of Staphylococcus aureus subsp aureus 21202, version 2.01: 3 reactions and 2 genes.

reaction | equation | compartment | EC | gene rule | PMID
6, 7-Dihydropteridine Reductase | 6,7-dihydrobiopterin + proton + Nicotinamide adenine dinucleotide - reduced → Nicotinamide adenine dinucleotide + 5,6,7,8-tetrahydrobiopterin | cytosol | 1.5.1.34 | SA21202_RS05865 | -
GTP Cyclohydrolase I | GTP + Water → 7,8-dihydroneopterin 3-triphosphate(4-) + Formate + proton | cytosol | 3.5.4.16 | 904732.3.1704_2.peg | -
NADPH:6, 7-Dihydropteridine Oxidoreductase Ec:1.5.1.34 | 6,7-dihydrobiopterin + proton + Nicotinamide adenine dinucleotide phosphate - reduced → Nicotinamide adenine dinucleotide phosphate + 5,6,7,8-tetrahydrobiopterin | cytosol | - | SA21202_RS05865 | -

Genes: SA21202_RS05865, 904732.3.1704_2.peg

Subsystem: Tetrahydrobiopterin metabolism